Phospholipid Biosynthesis CL(14:0/16:1(9Z)/14:0/19:0cycw7) (SMP0587979)

Organism: Vibrio fluvialis PG41
Category: Metabolite Pathway / Metabolic
Propagated by homology from SMP0001057

Reactions among these elements
1. LysoPA(14:0/0:0) + Palmitoleyl-CoA => Coenzyme A + PA(14:0/16:1(9Z)); enzyme: 1-Acyl-sn-glycerol-3-phosphate acyltransferase
2. PA(14:0/16:1(9Z)) + Hydrogen Ion + Cytidine triphosphate => Pyrophosphate + CDP-DG(14:0/16:1(9Z)); enzyme: Phosphatidate cytidylyltransferase

Proteins
Glycerol-3-phosphate dehydrogenase [NAD(P)+]; Uncharacterized protein; 1-acyl-sn-glycerol-3-phosphate acyltransferase; Phosphatidate cytidylyltransferase; Cardiolipin synthase A; Phosphatidylserine decarboxylase proenzyme; CDP-diacylglycerol--glycerol-3-phosphate 3-phosphatidyltransferase; Phosphatidylglycerophosphatase A; O-antigen polymerase; Pyruvate dehydrogenase

Genes in the diagram
gpsA, L910_1805, L910_4340, L910_2250, clsA, psd, L910_0188, L910_4407, L910_2241, L910_3513

Metabolites
acyl-[acp] ; a holo-[acyl-carrier protein]; Carbon dioxide; CDP-DG(14:0/16:1(9Z)); CDP-DG(14:0/19:0cycw7); CL(14:0/16:1(9Z)/14:0/19:0cycw7); Coenzyme A; Cytidine monophosphate; Cytidine triphosphate; Dihydroxyacetone phosphate; diphosphate; Ethanolamine; Glycerol; Glycerol 3-phosphate; Hydrogen Ion; L-Serine; LysoPA(14:0/0:0); NADP; NADPH; PA(14:0/16:1(9Z)); Palmitoleyl-CoA; PE(14:0/16:1(9Z)); PG(14:0/16:1(9Z)); PG(14:0/19:0cycw7); PGP(14:0/19:0cycw7); Phosphate; PS(14:0/16:1(9Z)); Pyrophosphate; Tetradecanoyl-CoA ; Water

Description
Phospholipids are membrane components in E. coli. The major phospholipids of E. coli are phosphatidylethanolamine, phosphatidylglycerol, and cardiolipin. All phospholipids contain sn-glycerol-3-phosphate esterified with fatty acids at the sn-1 and sn-2 positions. The reaction starts from a glycerone phosphate (dihydroxyacetone phosphate) produced in glycolysis. The glycerone phosphate is transformed into an sn-glycerol 3-phosphate (glycerol 3 phosphate) by NADPH-driven glycerol-3-phosphate dehydrogenase. sn-Glycerol 3-phosphate is transformed to a 1-acyl-sn-glycerol 3-phosphate (lysophosphatidic acid). This can be achieved by an sn-glycerol-3-phosphate acyltransferase that interacts either with a long-chain acyl-CoA or with an acyl-[acp]. The 1-acyl-sn-glycerol 3-phosphate is transformed into a 1,2-diacyl-sn-glycerol 3-phosphate (phosphatidic acid) through a 1-acylglycerol-3-phosphate O-acyltransferase. This compound is then converted into a CPD-diacylglycerol through a CTP phosphatidate cytididyltransferase. CPD-diacylglycerol can be transformed either into an L-1-phosphatidylserine or an L-1-phosphatidylglycerol-phosphate through a phosphatidylserine synthase or a phosphatidylglycerophosphate synthase, respectively. The L-1-phosphatidylserine transforms into L-1-phosphatidylethanolamine through a phosphatidylserine decarboxylase. On the other hand, L-1-phosphatidylglycerol-phosphate gets transformed into an L-1-phosphatidyl-glycerol through a phosphatidylglycerophosphatase. These 2 products combine to produce a cardiolipin and an ethanolamine. The L-1 phosphatidyl-glycerol can also interact with cardiolipin synthase resulting in a glycerol and a cardiolipin.